407148.6 (emmamglass/Bacterial_Pathogens_GENRE_Database), a genome-scale metabolic model of Campylobacter jejuni subsp. jejuni 81116: subsystems with one or two reactions
The model file names no subsystems; reactions are grouped by the subsystem or pathway that their identifiers have in BiGG, VMH, KEGG or MetaCyc, so a group may be only a fragment of its pathway.
The model names genes by KEGG entries, such as cju:C8J_0692. These are probably homologs, not this organism's own genes.

molybdenum cofactor biosynthesis
- Molybdopterin + ATP ⇌ 5'-O-{[({[(5aR,8R,9aR)-2-amino-4-oxo-6-sulfanyl-7-sulfido-3,5,5a,8,9a,10-hexahydro-4H-pyrano[3,2-g]pteridin-8-yl]methoxy}phosphinato)oxy]phosphinato}adenosine + PPi in the cytosol. ATP:molybdopterin adenylyltransferase (EC 2.7.7.75), encoded by cju:C8J_0692.
- Molybdate + 5'-O-{[({[(5aR,8R,9aR)-2-amino-4-oxo-6-sulfanyl-7-sulfido-3,5,5a,8,9a,10-hexahydro-4H-pyrano[3,2-g]pteridin-8-yl]methoxy}phosphinato)oxy]phosphinato}adenosine + H+ ⇌ Mo-molybdopterin + H2O + AMP in the cytosol. Adenylyl-Molybdopterin:Molybdate Molybdate Transferase (Amp-Forming) (EC 2.10.1.1), encoded by pds:CAY62_06185 or cju:C8J_1422 or cju:C8J_0804 or fpl:Ferp_1948 or aai:AARI_04680 or iva:Isova_2221.

Butirosin and neomycin biosynthesis
- NADPH + FMN + H+ ⇌ NADP + FMNH2 in the cytosol. FMN reductase (EC 1.5.1.-, 1.5.1.29, 1.5.1.38), encoded by arh:AHiyo8_35660.

beta-alanine biosynthesis II
- ATP + CoA + Propionate → Propionyl-CoA + PPi + AMP + H+ in the cytosol. Propionate--Coa Ligase (EC 6.2.1.1, 6.2.1.17), encoded by cju:C8J_1436.

beta-Alanine metabolism
- L-Aspartate + H+ → beta-Alanine + CO2 in the cytosol. L-Aspartate 1-Carboxy-Lyase (Beta-Alanine-Forming) (EC 4.1.1.11, 4.1.1.15), encoded by cje:Cj0296c or hey:MWE_1561.
- ATP + beta-Alanine + Pantoate → PPi + AMP + 2 H+ + PAN in the cytosol. Pantoate:Beta-Alanine Ligase (Amp-Forming) (EC 6.3.2.1), encoded by cje:Cj0297c.

Chloroalkane and chloroalkene degradation
- Ethyne + H2O + ATP + H+ + Reducedferredoxin ⇌ Ethylene + ADP + Phosphate + Oxidizedferredoxin in the cytosol. Reduced Ferredoxin:Acetylene Oxidoreductase (Atp-Hydrolysing) (EC 1.18.6.1), encoded by mae:Maeo_0506 or ctyk:CTK_C16040.
- cis-3-Chloro-2-propene-1-ol + NAD ⇌ cis-3-Chloroallyl aldehyde + NADH + H+ in the cytosol. cis-3-Chloro-2-propene-1-ol:NAD+ oxidoreductase (EC 1.1.1.1), encoded by xyl:ET495_11770 or afc:AFAEC_0067.

Kdo transfer to lipid IVA III (Chlamydia)
- CMP-KDO + kdo2-lipid iva ⇌ Kdo3-lipid IVA + CMP + H+ in the cytosol. Cmp-3-Deoxy-D-Manno-Oct-2-Ulosonate:(Kdo)2-Lipid Iva 3-Deoxy-D-Manno-Oct-2-Ulosonate Transferase [(2->8) Glycosidic Bond-Forming] (EC 2.4.99.14), encoded by cju:C8J_0674 or ntn:D5366_02860 or hhl:Halha_2401.

Phosphonate and phosphinate metabolism
- 3-Phosphonopyruvate → Phosphoenolpyruvate + H+ in the cytosol. Phosphoenolpyruvate 2,3-phosphonomutase (EC 5.4.2.9), encoded by cju:C8J_1331 or nja:NSJP_1710.
- H+ + 3-Phosphonopyruvate → Phosphonoacetaldehyde + CO2 in the cytosol. 3-phosphonopyruvate carboxy-lyase (EC 4.1.1.82), encoded by cju:C8J_1330.

Arachidonic acid metabolism
- Lecithin + H2O ⇌ Arachidonate + 2-Lysolecithin in the cytosol. Phosphatidylcholine 2-acylhydrolase (EC 3.1.1.4), encoded by cju:C8J_1267.

Ether lipid metabolism
- 1-Radyl-2-acyl-sn-glycero-3-phosphocholine + H2O ⇌ Carboxylic acid + 1-Alkyl-sn-glycero-3-phosphocholine + H+ in the cytosol. Plasmanylcholine 2-acylhydrolase (EC 3.1.1.4), encoded by cju:C8J_1267.
- Plasmenylethanolamine + H2O ⇌ 1-Alkenylglycerophosphoethanolamine + Carboxylic acid + H+ in the cytosol. Plasmenylethanolamine 2-acylhydrolase (EC 3.1.1.4), encoded by cju:C8J_1267.

Linoleic acid metabolism
- H2O + Lecithin ⇌ Linoleate + 2-Lysolecithin in the cytosol. Phosphatidylcholine 2-acylhydrolase (EC 3.1.1.4), encoded by cju:C8J_1267.

alpha-Linolenic acid metabolism
- H2O + Lecithin ⇌ Linolenate + 3-Lysolecithin in the cytosol. rxn07650 (EC 3.1.1.32), encoded by cju:C8J_1267.
- H2O + Lecithin ⇌ Linolenate + 2-Lysolecithin in the cytosol. rxn07649 (EC 3.1.1.4), encoded by cju:C8J_1267.

Phenylpropanoid biosynthesis
- 4-Coumarate + H+ → 4-Vinylphenol + CO2 in the cytosol. phenylacrylic acid decarboxylase (EC 4.1.1.-), encoded by cju:C8J_0719.
- Caffeate + H+ → 3,4-Dihydroxystyrene + CO2 in the cytosol. rxn02415 (EC 4.1.1.-), encoded by cju:C8J_0719.

Xylene degradation
- 2-Hydroxy-5-methyl-cis,cis-muconate ⇌ 2-Oxo-5-methyl-cis-muconate in the cytosol. 2-Hydroxy-5-Methyl-Cis,Cis-Muconate 2-Oxo-5-Methyl-Cis-Muconate Isomerase (EC 5.3.2.-), encoded by cjj:CJJ81176_0297 or cje:Cj1255.

Zeatin biosynthesis
- tRNA + DMAPP ⇌ tRNA containing 6-isopentenyladenosine + PPi in the cytosol. delta2-isopentenyl-diphosphate:tRNA isopentenyltransferase (EC 2.5.1.75), encoded by cju:C8J_0162.

Styrene degradation
- Acrylamide + H2O → Acrylate + NH3 in the cytosol. Acrylamidase (EC 3.5.1.4), encoded by lagg:B0E33_10030 or vei:Veis_0353.
- NH3 + PACT → Benzyl cyanide + 2 H2O + H+ in the cytosol. NIT2 (NITRILASE 2) (EC 3.5.5.1), encoded by cju:C8J_0997.

Fatty Acid Degradation
- Higher fatty acid + ATP + ACP ⇌ PPi + AMP + H+ + Acyl-[acyl-carrier protein] in the cytosol. Long-chain-fatty-acid:[acyl-carrier-protein] ligase (AMP-forming) (EC 6.2.1.20), encoded by cju:C8J_0881.
- 1-Alcohol + NAD ⇌ NADH + H+ + RCHO in the cytosol. primary_alcohol:NAD+ oxidoreductase (EC 1.1.1.1, 1.1.1.71), encoded by xyl:ET495_11770 or afc:AFAEC_0067.

Drug metabolism - other enzymes
- 6-Thioinosine 5'-monophosphate + H2O + NAD ⇌ 6-Thioxanthine 5'-monophosphate + NADH + H+ in the cytosol. 6-thioinosine 5'-monophosphate:NAD+ oxidoreductase (EC 1.1.1.205), encoded by cju:C8J_0999 or net:Neut_2250.
- H2O + ATP + L-Glutamine + 6-Thioxanthine 5'-monophosphate ⇌ 6-Thioguanosine monophosphate + PPi + AMP + L-Glutamate + 3 H+ in the cytosol. 6-Thioxanthine 5'-Monophosphate:L-Glutamine Amido-Ligase (Amp-Forming) (EC 6.3.5.2), encoded by cju:C8J_1191.

Biosynthesis of unsaturated fatty acids
- 3-Oxostearoyl-CoA + NADPH + H+ ⇌ 3-Hydroxystearoyl-CoA + NADP in the cytosol. rxn07573 (EC 1.1.1.-), encoded by cju:C8J_0410 or pmx:PERMA_1399.

Biosynthesis of ansamycins
- Aminofructose 6-phosphate + ribose-5-phosphate ⇌ Iminoerythrose 4-phosphate + Sedoheptulose7-phosphate in the cytosol. 1-deoxy-1-imino-D-erythrose 4-phosphate synthase (EC 2.2.1.1), encoded by cju:C8J_1547.

Carbon fixation in photosynthetic organisms
- D-fructose-6-phosphate + Glyceraldehyde3-phosphate ⇌ D-Xylulose5-phosphate + D-Erythrose4-phosphate in the cytosol. Transketolase, Putative (EC 2.2.1.1), encoded by cju:C8J_1547.
- Glycerone-phosphate + D-Erythrose4-phosphate ⇌ Sedoheptulose 1,7-bisphosphate in the cytosol. Sedoheptulose 1,7-Bisphosphate D-Glyceraldehyde-3-Phosphate-Lyase (EC 4.1.2.-, 4.1.2.13), encoded by cju:C8J_0559.

Steroid degradation
- Androstenedione + A ⇌ 1,4-Androstadiene-3,17-dione + AH2 in the cytosol. androstenedione:acceptor Delta1-oxidoreductase (EC 1.3.99.4), encoded by doe:DENOEST_0776.

S-methyl-5'-thioadenosine degradation III
- H2O + H+ + 5-Methylthioadenosine ⇌ 5'-Deoxy-5'-methylthioinosine + NH3 in the cytosol. S-Methyl-5'-Thioadenosine Amidohydrolase (EC 3.5.4.31), encoded by mvn:Mevan_0800.

Metabolism of xenobiotics by cytochrome P450
- Chloral hydrate + NADH + H+ ⇌ Trichloroethanol + H2O + NAD in the cytosol. Trichloroethanol:NAD+ oxidoreductase (EC 1.1.1.1), encoded by xyl:ET495_11770 or afc:AFAEC_0067.

Naphthalene degradation
- (2-Naphthyl)methanol + NAD ⇌ 2-Naphthaldehyde + NADH + H+ in the cytosol. Alcohol:Nad+ Oxidoreductase (EC 1.1.1.1), encoded by xyl:ET495_11770 or afc:AFAEC_0067.
- 1-Naphthalenemethanol + NAD ⇌ 1-Naphthaldehyde + NADH + H+ in the cytosol. 1-Hydroxymethylnaphthalene:Nad+ Oxidoreductase (EC 1.1.1.1), encoded by xyl:ET495_11770 or afc:AFAEC_0067.

Tyrosine metabolism
- 3,4-Dihydroxymandelaldehyde + NADH + H+ ⇌ 3,4-Dihydroxyphenylethyleneglycol + NAD in the cytosol. 3,4-Dihydroxyphenylglycolaldehyde Reductase (EC 1.1.1.1), encoded by xyl:ET495_11770 or afc:AFAEC_0067.
- 3-Fumarylpyruvate + H2O → Pyruvate + H+ + Fumarate in the cytosol. 3-Fumarylpyruvate Fumarylhydrolase (EC 3.7.1.-, 3.7.1.20, 3.7.1.5), encoded by gsr:GS3922_09205.

Retinol metabolism
- Retinol + NAD ⇌ Retinal + NADH + H+ in the cytosol. Retinol Dehydrogenase (EC 1.1.1.1, 1.1.1.105), encoded by xyl:ET495_11770 or afc:AFAEC_0067.

cyanate degradation
- H+ + H2CO3 ⇌ H2O + CO2 in the cytosol. Carbonic acid hydro-lyase (EC 4.2.1.1), encoded by cje:Cj0237.

superpathway of (Kdo)2-lipid A biosynthesis
- D-Ribulose5-phosphate ⇌ D-Arabinose5-phosphate in the cytosol. D-Arabinose-5-Phosphate Aldose-Ketose-Isomerase (EC 5.3.1.13), encoded by cju:C8J_1350.

C5-Branched dibasic acid metabolism
- Itaconate + ATP + CoA ⇌ Itaconyl-CoA + ADP + Phosphate in the cytosol. Itaconate--CoA ligase (ADP-forming) (EC 6.2.1.5), encoded by cjj:CJJ81176_0559 or cju:C8J_0494.

Ascorbate and aldarate metabolism
- L-Ascorbate 6-phosphate + H2O ⇌ 3-keto-L-gulonate-6-phosphate in the cytosol. L-ascorbate 6-phosphate lactonase (EC 3.1.1.-), encoded by slg:SLGD_01534.
- L-Gulonolactone + H2O ⇌ Gulonate + H+ in the cytosol. L-Gulono-1,4-lactone lactonohydrolase (EC 3.1.1.17, 3.1.1.25), encoded by ala:BFG52_08580.

Polyketide sugar unit biosynthesis
- dTDP-3-oxo-4,6-dideoxy-D-glucose + L-Glutamate ⇌ dTDP-3-amino-3,4,6-trideoxy-D-glucose + 2-Oxoglutarate in the cytosol. Dtdp-3-Amino-3,4,6-Trideoxy-D-Glucose:2-Oxoglutarate Aminotransferase (EC 2.6.1.-), encoded by acti:UA75_17820.

Fluorobenzoate degradation
- 5-Fluoromuconolactone + H2O ⇌ F- + 2 H+ + Maleylacetate in the cytosol. 5-fluoromuconolactone lactonohydrolase (EC 3.1.1.45), encoded by xba:C7S18_18470.
- 4-Fluoromuconolactone + H2O ⇌ 2 H+ + F- + Maleylacetate in the cytosol. 4-fluoromuconolactone lactonohydrolase (EC 3.1.1.45), encoded by xba:C7S18_18470.

Toluene degradation
- 2-Chloro-5-methyl-cis-dienelactone + H2O ⇌ 2-Chloro-5-methylmaleylacetate + H+ in the cytosol. Dienelactone Hydrolase (EC 3.1.1.45), encoded by xba:C7S18_18470.
- 3-Chloro-2-methylmaleylacetate + H+ → 3-Chloro-2-methyldienelactone + H2O in the cytosol. Dienelactone Hydrolase (EC 3.1.1.45), encoded by xba:C7S18_18470.

superpathway of seleno-compound metabolism
- O-Acetyl-L-serine + Selenide ⇌ Acetate + Selenocysteine in the cytosol. O3-Acetyl-L-serine acetate-lyase (adding hydrogen sulfide) (EC 2.5.1.47), encoded by cju:C8J_0848.

Penicillin and cephalosporin biosynthesis
- Penam + H2O ⇌ Penicilloic acid + H+ in the cytosol. Penicillin hydrolase (EC 3.5.2.6), encoded by pla:Plav_3016.

Pentose and glucuronate interconversions
- UTP + Glucose-1-phosphate ⇌ PPi + UDP-glucose in the cytosol. GALU (EC 2.7.7.9), encoded by cju:C8J_1435.

Caprolactam degradation
- 2-Oxepanone + H2O → 6-Hydroxyhexanoate + H+ in the cytosol. epsilon-Caprolactone lactonohydrolase (EC 3.1.1.-, 3.1.1.17), encoded by ala:BFG52_08580.

base-degraded thiamine salvage
- NH3 + Toxopyrimidine → (4-amino-2-methylpyrimidin-5-yl)methanaminium + H2O + H+ in the cytosol. 4-amino-5-aminomethyl-2-methylpyrimidine aminohydrolase (EC 3.5.99.2), encoded by cju:C8J_0415.

L-lysine biosynthesis I
- Pyruvate + L-Aspartate4-semialdehyde → 2 H2O + H+ + Dihydrodipicolinate in the cytosol. Dihydrodipicolinic Acid Synthase (EC 4.2.1.52), no gene assigned.

hydrogen sulfide biosynthesis II (mammalian)
- L-Cysteine ⇌ H2S + (2R)-2-azaniumyl-4-{[(2R)-2-azaniumyl-2-carboxylatoethyl]sulfanyl}butanoate in the cytosol. rxn45238_c, no gene assigned.

superpathway of fatty acid biosynthesis initiation (E. coli)
- Malonyl-CoA + ACP ⇌ CoA in the cytosol. rxn46596_c (EC 2.3.1.39), no gene assigned.

nitrogen fixation II (flavodoxin)
- 6 Reduced-flavodoxins + H2O + ATP + 7 H+ + N2 ⇌ 6 Oxidized-flavodoxins + ADP + Phosphate + 2 NH3 in the cytosol. Reduced Flavodoxin:Dinitrogen Oxidoreductase (Atp-Hydrolysing) (EC 1.19.6.1), no gene assigned.

nitrogen fixation I (ferredoxin)
- 16 H2O + 16 ATP + N2 + 8 Reduced-ferredoxins ⇌ 16 ADP + 16 Phosphate + 2 NH3 + 6 H+ + H2 + 8 Oxidized-ferredoxins in the cytosol. NITROGENASE-RXN (EC 1.18.6.1), no gene assigned.

superpathway of L-arginine, putrescine, and 4-aminobutanoate degradation
- ATP + L-Glutamate + Putrescine → ADP + Phosphate + H+ in the cytosol. rxn41010_c (EC 6.3.1.11), no gene assigned.

phosphatidylcholine biosynthesis VI
- CDP-DAG + Choline ⇌ CMP + H+ in the cytosol. rxn40612_c (EC 2.7.8.24), no gene assigned.
- Choline + CDP-DAG ⇌ CMP + H+ + Lecithin in the cytosol. Phosphatidylcholine Synthase (EC 2.7.8.24), no gene assigned.

lovastatin biosynthesis
- 11 NADPH + S-Adenosyl-L-methionine + Acetyl-CoA + 18 H+ + 8 Malonyl-CoA → 6 H2O + 11 NADP + 9 CoA + 8 CO2 + S-Adenosyl-homocysteine + Dihydromonacolin L in the cytosol. Acyl-Coa:Malonyl-Coa C-Acyltransferase (Decarboxylating, Oxoacyl- And Enoyl-Reducing, Thioester-Hydrolysing) (EC 2.3.1.161), no gene assigned.

Steroid biosynthesis
- Squalene 2,3-oxide ⇌ Cycloartenol in the cytosol. (S)-2,3-Epoxysqualene mutase (cyclizing, cycloartenol-forming) (EC 5.4.99.8), no gene assigned.

indolmycin biosynthesis
- Pyruvate + L-Tryptophan → L-Alanine in the cytosol. rxn46162_c (EC 2.6.1.99), no gene assigned.

histamine degradation
- S-Adenosyl-L-methionine + Histamine → S-Adenosyl-homocysteine + H+ in the cytosol. rxn44609_c (EC 2.1.1.8), no gene assigned.